Recon2.2_FBC_trimmed_final (PhysiCelldFBA/dfba_sbml_models): Phenylalanine metabolism
Organism: an organism or community that the file does not name
4 reactions and 9 genes.
The model file names no subsystems; reactions are grouped by the subsystem or pathway that their identifiers have in BiGG, VMH, KEGG or MetaCyc, so a group may be only a fragment of its pathway.

1. Phenylacetyl-CoA:L-glutamine alpha-N-phenylacetyltransferase (PHACCOAGLNAC), EC 2.3.1.14
   L-glutamine + phenylacetyl-CoA(4-) → coenzyme A(4-) + N(2)-phenylacetyl-L-glutaminate  (cytoplasm)

2. L-Phenylalanine carboxy-lyase (PHYCBOXL), EC 4.1.1.28, 4.1.1.53
   proton + L-phenylalanine → carbon dioxide + 2-phenylethanaminium  (cytoplasm)
   Genes: HGNC_2719

3. Phenethylamine oxidase (PEAMNO), EC 1.4.3.21, 1.4.3.22, 1.4.3.4
   water + dioxygen + 2-phenylethanaminium → hydrogen peroxide + ammonium + phenylacetaldehyde  (cytoplasm)
   Genes: HGNC_6834 or HGNC_80 or HGNC_6833 or HGNC_549 or HGNC_549

4. Phenylacetaldehyde:NAD+ oxidoreductase Phenylalanine metabolism / Styrene degradation EC:1.2.1.5 EC:1.2.1.39 (r0545)
   water + NAD(1-) + phenylacetaldehyde → 2 proton + NADH(2-) + phenylacetate  (cytoplasm)
   Genes: HGNC_405 or HGNC_409 or HGNC_410 or HGNC_411